Pentose phosphate pathway in Staphylococcus aureus M0177
Subsystem of AGORA2 Staphylococcus aureus M0177, a genome-scale metabolic model of Staphylococcus aureus M0177, version 2.01. It holds 20 reactions and 19 genes.

reaction | equation | compartment | EC | gene rule | PMID
DRBK: Deoxyribokinase | ATP + 2-deoxy-D-ribose -> 2-deoxy-D-ribose 5-phosphate(2-) + ADP + H+ | cytosol | 2.7.1.15 | UG9_RS16425 | -
DRPAr: 2-Deoxy-D-ribose-5-phosphate acetaldehyde-lyase | 2-deoxy-D-ribose 5-phosphate(2-) <-> Acetaldehyde + Glyceraldehyde 3-phosphate | cytosol | 4.1.2.4 | UG9_RS15785 or UG9_RS12355 | -
TALA: Transaldolase | Glyceraldehyde 3-phosphate + Sedoheptulose 7-phosphate <-> D-Erythrose 4-phosphate + D-Fructose 6-phosphate | cytosol | 2.2.1.2 | 1158513.3.1283_41.peg | -
FBA3: Sedoheptulose 1,7-bisphosphate D-glyceraldehyde-3-phosphate-lyase | Sedoheptulose 1,7-bisphosphate <-> Dihydroxyacetone phosphate + D-Erythrose 4-phosphate | cytosol | 4.1.2.13 | UG9_RS12295 or UG9_RS14655 | -
TKT2: Transketolase | D-Erythrose 4-phosphate + D-xylulose 5-phosphate(2-) <-> D-Fructose 6-phosphate + Glyceraldehyde 3-phosphate | cytosol | 2.2.1.1 | 1158513.3.854_42.peg | -
TKT1: Transketolase | alpha-D-Ribose 5-phosphate + D-xylulose 5-phosphate(2-) <-> Glyceraldehyde 3-phosphate + Sedoheptulose 7-phosphate | cytosol | 2.2.1.1 | 1158513.3.854_42.peg | -
PFK_3: ATPSedoheptulose 7-phosphate 1-phosphotransferase | ATP + Sedoheptulose 7-phosphate -> ADP + H+ + Sedoheptulose 1,7-bisphosphate | cytosol | 2.7.1.11 | UG9_RS10020 | -
r0570: 2-Deoxy-D-Ribose 1-Phosphate 1, 5-Phosphomutase Ec:5.4.2.7 | 2-Deoxy-D-ribose 1-phosphate <-> 2-deoxy-D-ribose 5-phosphate(2-) | cytosol | 5.4.2.7 | UG9_RS15790 | -
G6PDH2: glucose 6-phosphate dehydrogenase | D-Glucose 6-phosphate + NADP+ -> 6-phospho-D-glucono-1,5-lactone + H+ + NADPH | cytosol | - | UG9_RS09090 | -
PGL: 6-Phosphogluconolactonase | 6-phospho-D-glucono-1,5-lactone + H2O -> 6-Phospho-D-gluconate + H+ | cytosol | 3.1.1.31 | 1158513.3.1415_32.peg | -
GND: Phosphogluconate Dehydrogenase | 6-Phospho-D-gluconate + NADP+ -> CO2 + NADPH + D-ribulose 5-phosphate(2-) | cytosol | 1.1.1.351, 1.1.1.44 | 1158513.3.1021_18.peg | -
RPE: Ribulose 5-Phosphate 3-Epimerase | D-ribulose 5-phosphate(2-) <-> D-xylulose 5-phosphate(2-) | cytosol | 5.1.3.1 | UG9_RS07705 | -
RPI: Ribose-5-Phosphate Isomerase | alpha-D-Ribose 5-phosphate <-> D-ribulose 5-phosphate(2-) | cytosol | 5.3.1.6 | UG9_RS13330 | -
GNK: gluconokinase | ATP + D-gluconate -> 6-Phospho-D-gluconate + ADP + H+ | cytosol | 2.7.1.12 | UG9_RS14150 | -
PPM: Phosphopentomutase | alpha-D-Ribose 1-phosphate <-> alpha-D-Ribose 5-phosphate | cytosol | 5.4.2.-, 5.4.2.2, 5.4.2.7 | UG9_RS15790 | -
PRPPS: Phosphoribosylpyrophosphate Synthetase | ATP + alpha-D-Ribose 5-phosphate <-> AMP + H+ + 5-Phospho-alpha-D-ribose 1-diphosphate | cytosol | 2.7.6.1 | UG9_RS04150 | -
RBK: Ribokinase | ATP + D-ribose -> ADP + H+ + alpha-D-Ribose 5-phosphate | cytosol | 2.7.1.15 | UG9_RS16425 | -
RBK_D: D-Ribulokinase | ATP + D-ribulose -> ADP + H+ + D-ribulose 5-phosphate(2-) | cytosol | 2.7.1.47 | UG9_RS04435 | -
RBK_L1: L-ribulokinase (L-ribulose) | ATP + L-Ribulose -> ADP + H+ + L-Ribulose 5-phosphate | cytosol | 2.7.1.16 | UG9_RS04435 | -
XYLTD_Dr: Xylitol Dehydrogenase (D-Xyulose-Forming) | NAD+ + xylitol <-> H+ + NADH + D-xylulose | cytosol | 1.1.1.9 | UG9_RS16365 or UG9_RS16345 | -

Genes: UG9_RS16425, UG9_RS15785, UG9_RS12355, UG9_RS12295, UG9_RS14655, UG9_RS09090, 1158513.3.1021_18.peg, UG9_RS14150, UG9_RS10020, 1158513.3.1415_32.peg, UG9_RS15790, UG9_RS04150, UG9_RS04435, UG9_RS07705, UG9_RS13330, 1158513.3.1283_41.peg, 1158513.3.854_42.peg, UG9_RS16365, UG9_RS16345